One subsystem of 1581050.0 (lanl/friendlyNets), a genome-scale metabolic model of Corynebacterium sp. HMSC04H06: 5 reactions and 3 genes.
The model file names no subsystems; reactions are grouped by the subsystem or pathway that their identifiers have in BiGG, VMH, KEGG or MetaCyc, so a group may be only a fragment of its pathway.

- 2 H2O + O2 -> 2 H2O2 in the cytosol. hydrogen-peroxide:hydrogen-peroxide oxidoreductase (EC 1.11.1.21, 1.11.1.6), encoded by WP_070768876.1.
- NAD + Formate -> NADH + CO2 in the cytosol. Formate:NAD+ oxidoreductase (EC 1.17.1.9, 1.2.1.2), encoded by WP_070767962.1 or WP_246819192.1.
- Glycolate + O2 -> H2O2 + Glyoxalate in the cytosol. Glycolate:oxygen 2-oxidoreductase (EC 1.1.3.15), no gene assigned.
- 2 Glyoxalate + H+ -> CO2 + Tartronate semialdehyde in the cytosol. glyoxylate carboxy-lyase (dimerizing; tartronate-semialdehyde-forming) (EC 4.1.1.47), no gene assigned.
- Tartronate semialdehyde + NADH + H+ -> NAD + Glycerate in the cytosol. (R)-Glycerate:NAD+ oxidoreductase (EC 1.1.1.60), no gene assigned.

Subsystem: Glyoxylate and dicarboxylate metabolism